Pyruvate metabolism in Dialister invisus DSM 15470
Subsystem of AGORA 1.03 Dialister invisus DSM 15470, a genome-scale metabolic model of Dialister invisus DSM 15470. It holds 11 reactions and 8 genes.

reaction | equation | compartment | EC | gene rule | PMID
Acetyl-CoA:carbon-dioxide ligase (ADP-forming) | Acetyl-CoA + Carboxybiotin-carboxyl-carrier protein → Holocarboxylase (biotin covalent bound to Lys residue of apoC) + Malonyl-CoA | cytosol | - | g.2571.peg.1504 and g.2571.peg.1504 | -
acetate kinase | acetate + ATP ⇌ Acetyl phosphate + ADP | cytosol | 2.7.2.1, 2.7.2.15 | - | -
phosphotransacetylase | Acetyl-CoA + hydrogenphosphate ⇌ Acetyl phosphate + Coenzyme A | cytosol | 2.3.1.8 | - | -
Lactaldehyde Dehydrogenase | Water + (S)-lactaldehyde + Nicotinamide adenine dinucleotide → 2 proton + (S)-lactate + Nicotinamide adenine dinucleotide - reduced | cytosol | 1.2.1.22 | g.2571.peg.728 | -
S lactate acetaldehyde lyase formate forming, irreversible | (S)-lactate → acetaldehyde + Formate | cytosol | - | g.2571.peg.565 | -
L-Lactate dehydrogenase (ubiquinone) | (S)-lactate + Ubiquinone-8 → pyruvate + Ubiquinol-8 | cytosol | 1.1.2.3 | g.2571.peg.953 or g.2571.peg.840 | -
L-Lactate dehydrogenase, reversible | 2 Ferricytochrome c + (S)-lactate ⇌ 2 Ferrocytochrome C + 2 proton + pyruvate | cytosol | - | g.2571.peg.840 or g.2571.peg.953 | -
Pyruvate-flavodoxin oxidoreductase (EC 1.2.7.-) | Acetyl-CoA + carbon dioxide + Reduced ferredoxin ⇌ Coenzyme A + Oxidized ferredoxin + proton + pyruvate | cytosol | - | g.2571.peg.449 | -
L-Lactate dehydrogenase (menaquinone) | (S)-lactate + Menaquinone 8 → Menaquinol 8 + pyruvate | cytosol | 1.1.2.3 | g.2571.peg.953 or g.2571.peg.840 | -
Lactoylglutathione Lyase | Reduced glutathione + methylglyoxal → (R)-S-lactoylglutathionate(1-) | cytosol | 4.4.1.5 | g.2571.peg.412 | -
Malic Enzyme (NADP) | (S)-malate(2-) + Nicotinamide adenine dinucleotide phosphate → carbon dioxide + Nicotinamide adenine dinucleotide phosphate - reduced + pyruvate | cytosol | 1.1.1.40 | g.2571.peg.1877 | -